Transport [c, g] in Saccharomyces cerevisiae S288C
Subsystem of Model Exported from COBRA Toolbox (hongzhonglu/yeast_GEM_multi_omics_analysis), a genome-scale metabolic model of Saccharomyces cerevisiae S288C. It holds 12 reactions and 1 gene.

- GDP (s_0740) <-> GDP (s_0739) in the cytoplasm. GDP transport, no gene assigned.
- H+ (s_0794) <-> H+ (s_0797) in the cytoplasm. H+ diffusion, no gene assigned.
- H2O (s_0803) <-> H2O (s_0806) in the cytoplasm. water diffusion, no gene assigned.
- ceramide backbone (s_3721) -> ceramide backbone (s_3722) in the cytoplasm. ceramide transport, no gene assigned. pseudo-reaction part of the SLIMEr formalism (PR #112); units in mg/gDWh
- inositol phosphomannosylinositol phosphoceramide backbone (s_0859) -> inositol phosphomannosylinositol phosphoceramide backbone (s_3723) in the cytoplasm. inositol phosphomannosylinositol phosphoceramide transport, no gene assigned. pseudo-reaction part of the SLIMEr formalism (PR #112); units in mg/gDWh
- inositol-P-ceramide backbone (s_0892) -> inositol-P-ceramide backbone (s_3724) in the cytoplasm. inositol-P-ceramide transport, no gene assigned. pseudo-reaction part of the SLIMEr formalism (PR #112); units in mg/gDWh
- mannosylinositol phosphorylceramide backbone (s_1114) -> mannosylinositol phosphorylceramide backbone (s_3725) in the cytoplasm. mannosylinositol phosphorylceramide transport, no gene assigned. pseudo-reaction part of the SLIMEr formalism (PR #112); units in mg/gDWh
- ATP + H2O + Cu2(+) -> ADP + H+ + phosphate + Cu2(+) in the cytoplasm. Copper-transporting ATPase (EC 3.6.3.54) (Cu(2+)-ATPase), encoded by CCC2. added after new annotation (PR #142)
- phosphate (s_1322) <-> phosphate (s_1325) in the cytoplasm. phosphate transport, no gene assigned.
- UDP (s_1538) <-> UDP (s_1539) in the cytoplasm. UDP transport, no gene assigned. added after Gapfilling (PR #185); unknown transporter
- UMP (s_1545) <-> UMP (s_1546) in the cytoplasm. UMP transport, no gene assigned.
- UDP-N-acetyl-alpha-D-glucosamine (s_1544) <-> UDP-N-acetyl-alpha-D-glucosamine (s_4025) in the cytoplasm. UDP-N-acetyl-alpha-D-glucosamine transport, no gene assigned.